One subsystem of ZS_bin_16_pep (JianfengLiu1/Biohydrogen_GEMs_iMeta), a genome-scale metabolic model of an organism or community that the file does not name: 10 reactions and 8 genes.
The model file names no subsystems; reactions are grouped by the subsystem or pathway that their identifiers have in BiGG, VMH, KEGG or MetaCyc, so a group may be only a fragment of its pathway.

- Acetyl-CoA + L-Homoserine => O Acetyl L homoserine + CoA in the cytosol. Homoserine O trans acetylase (EC 2.3.1.31), encoded by ZS_bin_16_GM000897.
- O Acetyl L homoserine + Hydrogen sulfide => Acetate + H+ + L-Homocysteine in the cytosol. O acetylhomoserine  thiol  lyase (EC 2.5.1.49), encoded by ZS_bin_16_GM000898.
- S-Adenosyl-L-homocysteine + H2O <=> Adenosine + L-Homocysteine in the cytosol. Adenosylhomocysteinase (EC 3.3.1.1), no gene assigned.
- S-Adenosyl-L-methionine + L-Homocysteine => S-Adenosyl-L-homocysteine + H+ + L-Methionine in the cytosol. Homocysteine S-methyltransferase (EC 2.1.1.10), encoded by ZS_bin_16_GM000991.
- S-Adenosyl-L-methionine + Cytosine <=> 5-Methylcytosine + S-Adenosyl-L-homocysteine + H+ in the cytosol. Cytosine 5 methyltransferase (EC 2.1.1.37), no gene assigned.
- ATP + H2O + L-Methionine => S-Adenosyl-L-methionine + Phosphate + Diphosphate in the cytosol. Methionine adenosyltransferase (EC 2.5.1.6), encoded by ZS_bin_16_GM000291.
- Hydrogen peroxide + L-Methionine => H2O + L-Methionine Sulfoxide in the cytosol. Methionine oxidation (spontaneous), spontaneous (no gene).
- L-Methionine Sulfoxide + Reduced thioredoxin => H2O + L-Methionine + Oxidized thioredoxin in the cytosol. L-methionine-S-oxide reductase (EC 1.8.4.13, 1.8.4.14), encoded by ZS_bin_16_GM000653 or ZS_bin_16_GM000971 or (ZS_bin_16_GM000653 and ZS_bin_16_GM000971).
- 5-Methyltetrahydrofolate + L-Homocysteine => H+ + L-Methionine + 5,6,7,8-Tetrahydrofolate in the cytosol. Methionine synthase (EC 2.1.1.13), encoded by ZS_bin_16_GM000241.
- L-methionine-R-sulfoxide + Reduced thioredoxin => H2O + L-Methionine + Oxidized thioredoxin in the cytosol. L-methionine-R-sulfoxide reductase (EC 1.8.4.14), encoded by ZS_bin_16_GM000097 or ZS_bin_16_GM000653 or ZS_bin_16_GM000971.

Genes: ZS_bin_16_GM000898, ZS_bin_16_GM000991, ZS_bin_16_GM000897, ZS_bin_16_GM000291, ZS_bin_16_GM000241, ZS_bin_16_GM000653, ZS_bin_16_GM000971, ZS_bin_16_GM000097

Subsystem: Methionine Metabolism